One subsystem of 272831.7 (emmamglass/PATHGENN), a genome-scale metabolic model of Neisseria meningitidis FAM18: 3 reactions and 3 genes.
The model file names no subsystems; reactions are grouped by the subsystem or pathway that their identifiers have in BiGG, VMH, KEGG or MetaCyc, so a group may be only a fragment of its pathway.
Identifiers like nmd:NMBG2136_1712 are KEGG genes, often of other species, which seem to stand in for this genome's matching genes.

- beta-D-Glucose 1-phosphate <-> beta-D-Glucose 6-phosphate in the cytosol. beta-D-Glucose 1-phosphate 1,6-phosphomutase (EC 5.4.2.6), encoded by nmd:NMBG2136_1712.
- ALPHA-D-GLUCOSE + beta-D-Glucose 1-phosphate -> Maltose + Phosphate in the cytosol. Maltose:phosphate 1-beta-D-glucosyltransferase (EC 2.4.1.8), encoded by nmd:NMBG2136_1713.
- UDPglucuronate <-> UDPgalacturonate in the cytosol. UDP glucuronic epimerase (EC 5.1.3.6), encoded by deo:CAY53_10930.

Genes: nmd:NMBG2136_1712, nmd:NMBG2136_1713, deo:CAY53_10930

Subsystem: Starch and sucrose metabolism